One subsystem of bin_140 (David-Lee86/min-com-choc), a genome-scale metabolic model of an organism or community that the file does not name: 3 reactions and 5 genes.

reaction | equation | compartment | EC | gene rule | PMID
glycerol transport in/out via diffusion reversible | glycerol [extracellular] → glycerol [cytosol] | several | - | - | -
ATP:glycerol 3-phosphotransferase | glycerol + ATP → H+ + sn-glycerol 3-phosphate + ADP | cytosol | - | (bin_140_contig83_12268_12744_+) or (bin_140_contig83_12744_12986_+) or (bin_140_contig68_53516_54490_-) or (bin_140_contig68_52983_53519_-) or (bin_140_contig83_11490_11972_+) | -
DL-glycerol 3-phosphate oxidase (misleading) | an electron-transfer quinone + sn-glycerol 3-phosphate → an electron-transfer quinol + glycerone phosphate | cytosol | - | - | -

Subsystem: glycerol degradation I